Citric acid cycle in Escherichia coli FRIK920
Subsystem of AGORA2 Escherichia coli FRIK920, a genome-scale metabolic model of Escherichia coli FRIK920, version 2.01. It holds 24 reactions and 36 genes.

- Citrate ⇌ cis-Aconitate + H2O in the cytosol. aconitase (half-reaction A, Citrate hydro-lyase) (EC 4.2.1.3), encoded by ECFRIK920_RS02080 or (ECFRIK920_RS11105 and ECFRIK920_RS11105). MetaNetX MNXR443.
- cis-Aconitate + H2O ⇌ Isocitrate in the cytosol. aconitase (half-reaction B, Isocitrate hydro-lyase) (EC 4.2.1.3), encoded by ECFRIK920_RS02080 or (ECFRIK920_RS11105 and ECFRIK920_RS11105). MetaNetX MNXR30609.
- Isocitrate + NAD+ → 2-Oxoglutarate + CO2 + NADH in the cytosol. isocitrate dehydrogenase NAD irreversible, no gene assigned.
- 2-Oxoglutarate + H+ + Thiamine diphosphate → 3-Carboxy-1-hydroxypropyl-ThPP + CO2 in the cytosol. 2-oxoglutarate dehydrogenase (EC 1.2.4.2), encoded by 1005483.3.1089_11.peg or 1005483.3.1090_12.peg or 1005483.3.389_13.peg. MetaNetX MNXR70375.
- 3-Carboxy-1-hydroxypropyl-ThPP + lipoamide ⇌ S-Succinyldihydrolipoamide + Thiamine diphosphate in the cytosol. 3-Carboxy-1-hydroxypropyl-ThPP:lipoamide (EC 1.2.4.2), encoded by 1005483.3.1089_11.peg or 1005483.3.1090_12.peg or 1005483.3.389_13.peg. MetaNetX MNXR79613.
- Isocitrate + NADP+ → 2-Oxoglutarate + CO2 + NADPH in the cytosol. Isocitrate Dehydrogenase (NADP) (EC 1.1.1.42), encoded by 1005483.3.1948_7.peg.
- Isocitrate → glyoxylate + Succinate in the cytosol. Isocitrate lyase (EC 4.1.3.1), encoded by 1005483.3.5372_41.peg. MetaNetX MNXR31733.
- FAD + Succinate → FADH2 + Fumarate in the cytosol. succinate dehydrogenase, no gene assigned.
- Fumarate + Menaquinol 8 → Menaquinone 8 + Succinate in the cytosol. fumarate reductase (EC 1.3.99.1), encoded by 1005483.3.5649_26.peg or 1005483.3.5650_24.peg. MetaNetX MNXR26704.
- Menaquinone 8 + Succinate → Fumarate + Menaquinol 8 in the cytosol. succinate dehydrogenase (irreversible) (menaquinone8), encoded by 1005483.3.1084_29.peg or 1005483.3.1085_33.peg.
- 2-Demethylmenaquinol 8 + Fumarate → 2-Demethylmenaquinone 8 + Succinate in the cytosol. fumarate reductase (EC 1.3.99.1), encoded by 1005483.3.5649_26.peg or 1005483.3.5650_24.peg. MetaNetX MNXR69006.
- Ubiquinone-8 + Succinate → Fumarate + Ubiquinol-8 in the cytosol. succinate dehydrogenase (irreversible) (EC 1.3.5.2), encoded by 1005483.3.1084_29.peg or 1005483.3.1085_33.peg. MetaNetX MNXR69008.
- Fumarate + Ubiquinol-8 → Ubiquinone-8 + Succinate in the cytosol. fumarate reductase (EC 1.3.99.1), no gene assigned.
- ATP + CoA + Succinate ⇌ ADP + phosphate + Succinyl-CoA in the cytosol. succinyl-CoA synthetase (ADP-forming) (EC 6.2.1.5), encoded by 1005483.3.1091_21.peg or 1005483.3.1092_20.peg. MetaNetX MNXR4958.
- dihydrolipoamide + Succinyl-CoA → S-Succinyldihydrolipoamide + CoA in the cytosol. succinyl-CoA:enzyme N6-(dihydrolipoyl)lysine S-succinyltransferase, irreversible, encoded by 1005483.3.1089_11.peg or 1005483.3.1090_12.peg or 1005483.3.389_13.peg.
- Fumarate + H2O ⇌ L-malate in the cytosol. Fumarase (EC 4.2.1.2), encoded by 1005483.3.1096_37.peg or 1005483.3.2497_36.peg or 1005483.3.2498_34.peg or 1005483.3.5617_35.peg or 1005483.3.5635_36.peg. Rhea 12463; KEGG R01082; MetaNetX MNXR99705.
- FAD + L-malate → FADH2 + Oxaloacetate in the cytosol. (S)-Malate:FAD oxidoreductase, irreversible, encoded by WP_000758066.1 or ECFRIK920_RS17195.
- L-malate + NAD+ ⇌ H+ + NADH + Oxaloacetate in the cytosol. Malate Dehydrogenase (EC 1.1.1.299, 1.1.1.37), encoded by 1005483.3.4645_38.peg. Rhea 21435; KEGG R00342; MetaNetX MNXR101439.
- ITP(3-) + Oxaloacetate → CO2 + IDP(3-) + Phosphoenolpyruvate in the cytosol. ITP oxaloacetate carboxy lyase adding ITP phosphoenolpyruvate forming, irreversible, encoded by ECFRIK920_RS25440.
- Citrate + CoA + H+ ⇌ Acetyl-CoA + H2O + Oxaloacetate in the cytosol. Oxaloacetate synthase, reversible (EC 2.3.3.1, 2.3.3.3, 4.1.3.7), encoded by 1005483.3.1081.peg. MetaNetX MNXR1298.
- ATP + Oxaloacetate → ADP + CO2 + Phosphoenolpyruvate in the cytosol. phosphoenolpyruvate carboxykinase (EC 4.1.1.49), encoded by ECFRIK920_RS24000.
- L-malate + NAD+ → CO2 + NADH + Pyruvate in the cytosol. malic enzyme (NAD) (EC 1.1.1.38), encoded by WP_000433454.1 or ECFRIK920_RS27610. MetaNetX MNXR3470.
- Citrate → Acetate + Oxaloacetate in the cytosol. Citrate Lyase (EC 4.1.3.6), encoded by ECFRIK920_RS04895 or ECFRIK920_RS04890 or ECFRIK920_RS04900. Rhea 10763; KEGG R00362; MetaNetX MNXR96731.
- FADH2 + Ubiquinone-8 ⇌ FAD + Ubiquinol-8 in the cytosol. succinate dehyrdogenase (EC 1.3.99.1), encoded by ((ECFRIK920_RS05410 or ECFRIK920_RS28305) and (WP_000775540.1 or ECFRIK920_RS05405 or ECFRIK920_RS28310)) or ECFRIK920_RS05395 or ECFRIK920_RS05400. MetaNetX MNXR84240.